Transport reactions in Homo sapiens (part 10 of 21)
Subsystem of blankName (saracardoso/Metabolic_Models), a genome-scale metabolic model of Homo sapiens. It holds 4034 reactions and 586 genes.

1549. MAR02575
   EPA [cytosol] <-> EPA [peroxisome]

1550. MAR02564
   EPA [cytosol] <-> EPA [nucleus]

1551. MAR02585, EC 1.14.99.1
   EPA + H+ + NADPH + O2 -> (18R)-HEPE + H2O + NADP+  (cytosol)
   Genes: PTGS2 or PTGS1

1552. Transport (ATP-Dependent) into Extracellular Space (MAR11792), EC 3.6.3.44
   (18R)-HEPE [cytosol] + ATP [cytosol] + H2O [cytosol] -> ADP [cytosol] + H+ [cytosol] + Pi [cytosol] + (18R)-HEPE [extracellular]
   Genes: ABCC1 or ABCC4
   Evidence: PMID 18353444, 23945567

1553. MAR02569
   EPA [cytosol] <-> EPA [endoplasmic reticulum]

1554. MAR00308
   henicosanoic acid [extracellular] -> henicosanoic acid [cytosol]
   Genes: SLC27A6 or FABP3 or SLC27A1 or CD36 or SLC27A3 or FABP2 or FABP1 or FABP7 or FABP5 or SLC27A4 or FABP6 or FABP4 or FABP12 or FABP9

1555. MAR00311
   ATP [cytosol] + H2O [cytosol] + henicosanoic acid [cytosol] -> ADP [cytosol] + H+ [cytosol] + henicosanoic acid [extracellular] + Pi [cytosol]
   Genes: ABCA1

1556. MAR00187
   lauric acid [extracellular] -> lauric acid [cytosol]
   Genes: SLC27A6 or FABP3 or SLC27A1 or CD36 or SLC27A3 or FABP2 or FABP1 or FABP7 or FABP5 or SLC27A4 or FABP6 or FABP4 or FABP12 or FABP9
   Evidence: PMID 12856180, 12883891, 11023036, 1554704, 18021224, 4553030, 793184, 8725559, 8781017, 12739169 Closed in the default model.

1557. MAR00190
   ATP [cytosol] + H2O [cytosol] + lauric acid [cytosol] -> ADP [cytosol] + H+ [cytosol] + lauric acid [extracellular] + Pi [cytosol]
   Genes: CA12 or CA2 or CA9 or CA14 or CA6 or CA1 or NAE1 or CA3 or ABCA1 or AP1G1 or CA4 or CA7 or CA5B or CA5A or CA8 or CA13
   Evidence: PMID 16858612

1558. MAR00330
   lignocerate [extracellular] -> lignocerate [cytosol]
   Genes: SLC27A6 or FABP3 or SLC27A1 or CD36 or SLC27A3 or FABP2 or FABP1 or FABP7 or FABP5 or SLC27A4 or FABP6 or FABP4 or FABP12 or FABP9
   Evidence: PMID 12856180, 12883891, 11023036, 1554704, 18021224, 4553030, 793184, 8725559, 8781017, 12739169

1559. MAR00335
   ATP [cytosol] + H2O [cytosol] + lignocerate [cytosol] -> ADP [cytosol] + H+ [cytosol] + lignocerate [extracellular] + Pi [cytosol]
   Genes: ABCA1
   Evidence: PMID 16858612

1560. MAR08946, EC 6.2.1.-
   lignocerate [extracellular] + Na+ [extracellular] -> lignocerate [cytosol] + Na+ [cytosol]
   Genes: SLC27A6 or SLC27A1 or SLC27A3 or SLC27A4 Closed in the default model.

1561. Lignocerate Transport by FATP (MAR09894)
   ATP [cytosol] + CoA [cytosol] + lignocerate [extracellular] -> AMP [cytosol] + PPi [cytosol] + tetracosanoyl-CoA [cytosol]
   Genes: SLC27A1 or SLC27A2

1562. MAR03019
   tetracosanoyl-CoA [cytosol] <-> tetracosanoyl-CoA [peroxisome]
   Genes: ABCD1

1563. Transport of Lignocericyl Coenzyme A from Cytosol to Peroxisome. (MAR06596)
   ATP [cytosol] + H2O [cytosol] + tetracosanoyl-CoA [cytosol] -> ADP [cytosol] + H+ [cytosol] + Pi [cytosol] + tetracosanoyl-CoA [peroxisome]
   Genes: ABCD1 and ABCD2
   Evidence: PMID 17039367, 11248239, 18854420

1564. MAR00396
   linoleate [extracellular] -> linoleate [cytosol]
   Genes: SLC27A6 or FABP3 or SLC27A1 or CD36 or SLC27A3 or FABP2 or FABP1 or FABP7 or FABP5 or SLC27A4 or FABP6 or FABP4 or FABP12 or FABP9
   Evidence: PMID 12883891, 12856180, 11023036, 1554704, 18021224, 4553030, 793184, 8725559, 8781017, 12739169

1565. MAR00399
   ATP [cytosol] + H2O [cytosol] + linoleate [cytosol] -> ADP [cytosol] + H+ [cytosol] + linoleate [extracellular] + Pi [cytosol]
   Genes: ABCA1
   Evidence: PMID 16858612

1566. Uptake of Linoleic Acid (MAR07152)
   ATP [cytosol] + CoA [cytosol] + linoleate [extracellular] -> AMP [cytosol] + linoleoyl-CoA [cytosol] + PPi [cytosol]
   Genes: SLC27A4
   Evidence: PMID 10518211, 20086080, 12856180, 26635907

1567. MAR03013
   ATP [cytosol] + H2O [cytosol] + linoleoyl-CoA [cytosol] -> ADP [cytosol] + H+ [cytosol] + linoleoyl-CoA [peroxisome] + Pi [cytosol]
   Genes: IDH3G or PDZD4 or ABCD1 or SLC6A8 or PNCK or DUSP9 or SSR4 or SRPK3 or BCAP31 or PLXNB3 or L1CAM
   Evidence: PMID 18619829

1568. Transport Reaction (MAR02331), EC 2.3.1.15
   linoleoyl-CoA [cytosol] <-> linoleoyl-CoA [endoplasmic reticulum]
   Evidence: PMID 17466261

1569. MAR00236
   margaric acid [extracellular] -> margaric acid [cytosol]
   Genes: SLC27A6 or FABP3 or SLC27A1 or CD36 or SLC27A3 or FABP2 or FABP1 or FABP7 or FABP5 or SLC27A4 or FABP6 or FABP4 or FABP12 or FABP9

1570. MAR00239
   ATP [cytosol] + H2O [cytosol] + margaric acid [cytosol] -> ADP [cytosol] + H+ [cytosol] + margaric acid [extracellular] + Pi [cytosol]
   Genes: ABCA1

1571. MAR00304
   mead acid [extracellular] -> mead acid [cytosol]
   Genes: SLC27A6 or FABP3 or SLC27A1 or CD36 or SLC27A3 or FABP2 or FABP1 or FABP7 or FABP5 or SLC27A4 or FABP6 or FABP4 or FABP12 or FABP9 Closed in the default model.

1572. MAR00307
   ATP [cytosol] + H2O [cytosol] + mead acid [cytosol] -> ADP [cytosol] + H+ [cytosol] + mead acid [extracellular] + Pi [cytosol]
   Genes: ABCA1

1573. MAR00195
   myristic acid [extracellular] -> myristic acid [cytosol]
   Genes: SLC27A6 or FABP3 or SLC27A1 or CD36 or SLC27A3 or FABP2 or FABP1 or FABP7 or FABP5 or SLC27A4 or FABP6 or FABP4 or FABP12 or FABP9
   Evidence: PMID 12856180, 12883891, 11023036, 1554704, 18021224, 4553030, 793184, 8725559, 8781017, 12739169

1574. MAR00198
   ATP [cytosol] + H2O [cytosol] + myristic acid [cytosol] -> ADP [cytosol] + H+ [cytosol] + myristic acid [extracellular] + Pi [cytosol]
   Genes: ABCA1
   Evidence: PMID 16858612

1575. Uptake of Hexadecanoate (MAR08996)
   ATP [cytosol] + CoA [cytosol] + myristic acid [extracellular] -> AMP [cytosol] + myristoyl-CoA [cytosol] + PPi [cytosol]
   Evidence: PMID 10518211, 20086080, 12856180, 26635907 Closed in the default model.

1576. MAR00017
   SMCFA-blood-pool -> 0.125 butyrate + 0.125 decanoic acid + 0.125 heptylic acid + 0.125 hexanoic acid + 0.125 nonanoic acid + 0.125 octanoic acid + 0.125 undecylic acid + 0.125 valeric acid  (extracellular) Closed in the default model.

1577. MAR00179
   decanoic acid [extracellular] -> decanoic acid [cytosol]
   Genes: SLC27A6 or FABP3 or SLC27A1 or CD36 or SLC27A3 or FABP2 or FABP1 or FABP7 or FABP5 or SLC27A4 or FABP6 or FABP4 or FABP12 or FABP9
   Evidence: PMID 12856180, 12883891, 11023036, 1554704, 18021224, 4553030, 793184, 8725559, 8781017, 12739169 Closed in the default model.

1578. ATP-Binding Cassette (ABC) Tcdb:3.A.1.211.1 (MAR02386), EC 1.3.1.27
   ATP [cytosol] + decanoic acid [cytosol] + H2O [cytosol] -> ADP [cytosol] + decanoic acid [extracellular] + H+ [cytosol] + Pi [cytosol]
   Genes: ABCA1
   Evidence: PMID 16858612

1579. MAR00170
   heptylic acid [extracellular] -> heptylic acid [cytosol]
   Genes: SLC27A6 or FABP3 or SLC27A1 or CD36 or SLC27A3 or FABP2 or FABP1 or FABP7 or FABP5 or SLC27A4 or FABP6 or FABP4 or FABP12 or FABP9 Closed in the default model.

1580. MAR00167
   hexanoic acid [extracellular] <-> hexanoic acid [cytosol]
   Genes: SLC27A6 or FABP3 or SLC27A1 or CD36 or SLC27A3 or FABP2 or FABP1 or FABP7 or FABP5 or SLC27A4 or FABP6 or FABP4 or FABP12 or FABP9

1581. MAR00176
   nonanoic acid [extracellular] <-> nonanoic acid [cytosol]
   Genes: SLC27A6 or FABP3 or SLC27A1 or CD36 or SLC27A3 or FABP2 or FABP1 or FABP7 or FABP5 or SLC27A4 or FABP6 or FABP4 or FABP12 or FABP9

1582. MAR00173
   octanoic acid [extracellular] <-> octanoic acid [cytosol]
   Genes: SLC27A6 or FABP3 or SLC27A1 or CD36 or SLC27A3 or FABP2 or FABP1 or FABP7 or FABP5 or SLC27A4 or FABP6 or FABP4 or FABP12 or FABP9

1583. MAR00183
   undecylic acid [extracellular] -> undecylic acid [cytosol]
   Genes: SLC27A6 or FABP3 or SLC27A1 or CD36 or SLC27A3 or FABP2 or FABP1 or FABP7 or FABP5 or SLC27A4 or FABP6 or FABP4 or FABP12 or FABP9 Closed in the default model.

1584. MAR00164
   valeric acid [extracellular] <-> valeric acid [cytosol]
   Genes: SLC27A6 or FABP3 or SLC27A1 or CD36 or SLC27A3 or FABP2 or FABP1 or FABP7 or FABP5 or SLC27A4 or FABP6 or FABP4 or FABP12 or FABP9

1585. MAR00440
   phytanic acid [extracellular] -> phytanic acid [cytosol]

1586. MAR03478
   phytanic acid [cytosol] -> phytanic acid [peroxisome]

1587. MAR00470
   ATP [cytosol] + bile-PC pool [cytosol] + H2O [cytosol] -> ADP [cytosol] + bile-PC pool [extracellular] + H+ [cytosol] + Pi [cytosol]
   Genes: ABCB4
   Evidence: PMID 12663868, 16622704, 17404808 Closed in the default model.

1588. MAR00770
   glucosylceramide pool [cytosol] <-> glucosylceramide pool [extracellular]
   Genes: GLTP

1589. Endocytosis of Glucosylceramide (MAR12055)
   ATP [Golgi apparatus] + glucosylceramide pool [extracellular] + H2O [Golgi apparatus] -> ADP [Golgi apparatus] + glucosylceramide pool [Golgi apparatus] + H+ [Golgi apparatus] + Pi [Golgi apparatus] Closed in the default model.

1590. Vesicle Transport of Glucosylceramide from Golgi to Extracellular (MAR12054)
   glucosylceramide pool [Golgi apparatus] -> glucosylceramide pool [extracellular] Closed in the default model.

1591. Endocytosis of Glucosylceramide (MAR12056)
   ATP [lysosome] + glucosylceramide pool [extracellular] + H2O [lysosome] -> ADP [lysosome] + glucosylceramide pool [lysosome] + H+ [lysosome] + Pi [lysosome] Closed in the default model.

1592. MAR00782
   sphingosine-1-phosphate [cytosol] <-> sphingosine-1-phosphate [extracellular]

1593. MAR03858
   D-lactate [extracellular] + H+ [extracellular] -> D-lactate [cytosol] + H+ [cytosol]
   Genes: SLC16A8 or SLC16A6 or SLC16A7 or SLC16A3 or SLC16A1 or SLC16A4 or SLC16A5

1594. MAR08513
   D-lactate [cytosol] + H+ [cytosol] <-> D-lactate [mitochondria] + H+ [mitochondria]
   Genes: SLC16A1

1595. MAR03959
   O2- [cytosol] <-> O2- [extracellular]

1596. MAR03964
   ATP + H2O -> ADP + H+ + Pi  (cytosol) Closed in the default model.

1597. MAR04062
   pyridoxal [cytosol] <-> pyridoxal [extracellular]
   Evidence: PMID 14977409, 4469603

1598. MAR04063
   pyridoxal-phosphate [cytosol] <-> pyridoxal-phosphate [extracellular]
   Evidence: PMID 14977409

1599. MAR04249
   xanthurenate [cytosol] <-> xanthurenate [extracellular]
   Evidence: PMID 18124509, 6027578

1600. MAR04432
   methylimidazoleacetic acid [cytosol] <-> methylimidazoleacetic acid [extracellular]

1601. MAR04847
   adenine [cytosol] -> adenine [extracellular]
   Genes: SLC29A2
   Evidence: PMID 12838422, 168203, 3728675, 8438778, 12006583, 14747464, 16595656, 17187757, 17279066, 6778226, 7479738, 7419607, 1260500 Closed in the default model.

1602. MAR04848
   hypoxanthine [cytosol] <-> hypoxanthine [extracellular]
   Genes: SLC29A2
   Evidence: PMID 12838422, 168203, 3728675, 8438778, 12006583, 14747464, 16595656, 17187757, 17279066, 6778226, 7479738, 7419607, 1260500

1603. MAR04873
   NH3 [cytosol] -> NH3 [extracellular]
   Genes: RHAG
   Evidence: PMID 3888072 Closed in the default model.

1604. MAR04882
   uracil [cytosol] <-> uracil [extracellular]
   Genes: SLC29A2
   Evidence: PMID 12838422, 168203, 3728675, 8438778, 12006583, 14747464, 16595656, 17187757, 17279066, 6778226, 7479738, 7419607, 1260500

1605. MAR04885
   H2O [cytosol] <-> H2O [extracellular]
   Genes: AQP6 or SLC5A1 or AQP8 or AQP10 or AQP5 or AQP7 or AQP3 or AQP2 or AQP4 or AQP1 or AQP7B
   Evidence: PMID 3888072, 4684694

1606. MAR04896
   O2 [cytosol] <-> O2 [extracellular]

1607. MAR04910
   3 Na+ [extracellular] + Pi [extracellular] -> 3 Na+ [cytosol] + Pi [cytosol]
   Genes: SLC17A2 or SLC17A3 or SLC17A1 or SLC34A1 or SLC17A4 or SLC34A2
   Evidence: PMID 12750889, 12759754, 12806205, 12811560 Closed in the default model.

1608. MAR04911
   3 Na+ [extracellular] + 2 Pi [extracellular] -> 3 Na+ [cytosol] + 2 Pi [cytosol]
   Genes: SLC20A1 or SLC20A2

1609. MAR04912
   2 Na+ [extracellular] + Pi [extracellular] -> 2 Na+ [cytosol] + Pi [cytosol]
   Genes: SLC20A1 or SLC20A2 or SLC34A3

1610. MAR04919
   CO2 [cytosol] <-> CO2 [extracellular]
   Evidence: PMID 3888072, 911815

1611. MAR04938
   3 Na+ [extracellular] + succinate [extracellular] -> 3 Na+ [cytosol] + succinate [cytosol]
   Genes: SLC13A3
   Evidence: PMID 12739168, 12915942 Closed in the default model.

1612. MAR04939
   2 Na+ [extracellular] + succinate [extracellular] -> 2 Na+ [cytosol] + succinate [cytosol]
   Genes: SLC13A2 Closed in the default model.

1613. MAR04947
   UTP [cytosol] <-> UTP [extracellular]
   Evidence: PMID 179827, 9305892

1614. MAR04948
   acetaldehyde [cytosol] <-> acetaldehyde [extracellular]

1615. MAR04949
   urea [cytosol] <-> urea [extracellular]
   Genes: AQP9 or SLC14A2 or SLC14A1
   Evidence: PMID 10505683, 10747366, 11546670, 12571750, 12856182, 8514890, 9124577

1616. MAR04969
   nicotinamide [cytosol] <-> nicotinamide [extracellular]
   Evidence: PMID 17928533

1617. MAR04980
   thymine [cytosol] <-> thymine [extracellular]
   Genes: SLC29A2
   Evidence: PMID 12838422, 168203, 3728675, 8438778, 12006583, 14747464, 16595656, 17187757, 17279066, 6778226, 7479738, 7419607, 1260500

1618. MAR04985
   guanine [cytosol] -> guanine [extracellular]
   Genes: SLC29A2
   Evidence: PMID 12838422, 168203, 3728675, 8438778, 12006583, 14747464, 16595656, 17187757, 17279066, 6778226, 7479738, 7419607, 1260500 Closed in the default model.

1619. MAR04990
   H2S [cytosol] <-> H2S [extracellular]

1620. MAR04993
   pyridoxine [cytosol] <-> pyridoxine [extracellular]
   Evidence: PMID 14977409

1621. MAR04994
   spermidine [cytosol] <-> spermidine [extracellular]
   Genes: SLC22A1
   Evidence: PMID 1526979

1622. MAR04996
   glucosamine [extracellular] -> glucosamine [cytosol]
   Genes: SLC2A1 or SLC2A2 or SLC2A4
   Evidence: PMID 12750891

1623. MAR05000
   ethanol [cytosol] <-> ethanol [extracellular]

1624. MAR05002
   ribitol [cytosol] <-> ribitol [extracellular]
   Evidence: PMID 15234337

1625. MAR05005
   bilirubin [extracellular] + Na+ [extracellular] -> bilirubin [cytosol] + Na+ [cytosol]
   Genes: CP
   Evidence: PMID 11023036, 1554704, 18021224, 4553030, 8725559 Closed in the default model.

1626. MAR05009
   NO [cytosol] <-> NO [extracellular]

1627. MAR05010
   pyridoxamine [cytosol] <-> pyridoxamine [extracellular]
   Evidence: PMID 14977409

1628. MAR05011
   methylglyoxal [cytosol] <-> methylglyoxal [extracellular]

1629. MAR05020
   D-3-amino-isobutanoate [cytosol] -> D-3-amino-isobutanoate [extracellular]

1630. MAR05023
   NH4+ [cytosol] -> NH4+ [extracellular]
   Genes: RHAG Closed in the default model.

1631. MAR05198
   albumin [cytosol] -> albumin [extracellular]
   Evidence: PMID 15843442, 2396980, 3578517, 9160046 Closed in the default model.

1632. MAR05197
   albumin [extracellular] -> albumin [lysosome]
   Evidence: PMID 15843442, 2396980, 3578517, 9160046 Closed in the default model.

1633. MAR05200
   antichymotrypsin [cytosol] -> antichymotrypsin [extracellular] Closed in the default model.

1634. MAR05199
   antichymotrypsin [extracellular] -> antichymotrypsin [lysosome] Closed in the default model.

1635. MAR05202
   antitrypsin [cytosol] -> antitrypsin [extracellular]
   Evidence: PMID 12023832, 15843442, 2396980, 3578517, 7544533, 9160046 Closed in the default model.

1636. MAR05201
   antitrypsin [extracellular] -> antitrypsin [lysosome]
   Evidence: PMID 12023832, 15843442, 2396980, 3578517, 7544533, 9160046 Closed in the default model.

1637. MAR05206
   apoA1 [cytosol] -> apoA1 [extracellular]
   Evidence: PMID 15976321, 16680030 Closed in the default model.

1638. MAR05204
   apoA1 [extracellular] -> apoA1 [lysosome]
   Evidence: PMID 12006608 Closed in the default model.

1639. MAR05213
   fibrinogen [cytosol] -> fibrinogen [extracellular]
   Evidence: PMID 10766195, 11460506, 18676163, 2695254 Closed in the default model.

1640. MAR05212
   fibrinogen [extracellular] -> fibrinogen [lysosome]
   Evidence: PMID 10766195, 11460506, 18676163, 2695254 Closed in the default model.

1641. MAR05215
   haptoglobin [cytosol] -> haptoglobin [extracellular] Closed in the default model.

1642. MAR05214
   haptoglobin [extracellular] -> haptoglobin [lysosome] Closed in the default model.

1643. MAR05216
   plasminogen [cytosol] -> plasminogen [extracellular] Closed in the default model.

1644. MAR05217
   plasminogen [extracellular] -> plasminogen [lysosome] Closed in the default model.

1645. MAR05219
   prothrombin [cytosol] -> prothrombin [extracellular] Closed in the default model.

1646. MAR05218
   prothrombin [extracellular] -> prothrombin [lysosome] Closed in the default model.

1647. MAR05221
   MAM00186c [cytosol] <-> MAM00186s [extracellular]

1648. MAR05220
   MAM00186s [extracellular] -> MAM00186l [lysosome] Closed in the default model.

1649. MAR05231
   LPL [cytosol] -> LPL [extracellular] Closed in the default model.

1650. MAR05232
   HDL remnant [extracellular] -> HDL remnant [lysosome] Closed in the default model.

1651. MAR05236
   HDL [endoplasmic reticulum] -> HDL [extracellular] Closed in the default model.

1652. MAR05237
   LDL remnant [extracellular] -> LDL remnant [lysosome]

1653. MAR05240
   LDL [endoplasmic reticulum] -> LDL [extracellular] Closed in the default model.

1654. MAR05246
   chylomicron remnant [extracellular] -> chylomicron remnant [lysosome]
   Genes: LDLR Closed in the default model.

1655. MAR05295, EC 3.6.3.9
   ATP [cytosol] + H2O [cytosol] + K+ [extracellular] + Na+ [cytosol] -> ADP [cytosol] + H+ [cytosol] + K+ [cytosol] + Na+ [extracellular] + Pi [cytosol]
   Genes: (ATP1B4 and FXYD2 and ATP1A1) or (ATP1A2 and ATP1B2 and FXYD2) or (ATP1A2 and ATP1B3 and FXYD2) or (ATP1B4 and ATP1A3 and FXYD2) or (ATP1A3 and FXYD2 and ATP1B1) or (ATP1A3 and ATP1B2 and FXYD2) or (ATP1B3 and ATP1A3 and FXYD2) or (ATP1B4 and ATP1A4 and FXYD2) or (ATP1A4 and FXYD2 and ATP1B1) or (ATP1B2 and ATP1A4 and FXYD2) or (ATP1B3 and ATP1A4 and FXYD2) or (FXYD2 and ATP1B1 and ATP1A1) or (ATP1B2 and FXYD2 and ATP1A1) or (ATP1B3 and FXYD2 and ATP1A1) or (ATP1A2 and ATP1B4 and FXYD2) or (ATP1A2 and FXYD2 and ATP1B1)
   Evidence: PMID 2835623, 6258180 Closed in the default model.

1656. MAR05296
   methanol [cytosol] <-> methanol [extracellular]

1657. MAR05303
   ATP [cytosol] <-> ATP [extracellular]
   Evidence: PMID 10913128, 11147574, 11557556, 12269403, 14613890, 15210701, 15958381, 17124168, 179827, 18697206, 3031070, 3244197, 9305892

1658. MAR05413
   H+ [extracellular] + Pi [extracellular] -> H+ [cytosol] + Pi [cytosol]
   Genes: SLC20A1 or SLC20A2

1659. MAR05429
   ATP [cytosol] + H2O [cytosol] + 2 K+ [extracellular] + 3 Na+ [cytosol] -> ADP [cytosol] + H+ [cytosol] + 2 K+ [cytosol] + 3 Na+ [extracellular] + Pi [cytosol]
   Genes: (ATP1B4 and FXYD2 and ATP1A1) or (ATP1A2 and ATP1B2 and FXYD2) or (ATP1A2 and ATP1B3 and FXYD2) or (ATP1B4 and ATP1A3 and FXYD2) or (ATP1A3 and FXYD2 and ATP1B1) or (ATP1A3 and ATP1B2 and FXYD2) or (ATP1B3 and ATP1A3 and FXYD2) or (ATP1B4 and ATP1A4 and FXYD2) or (ATP1A4 and FXYD2 and ATP1B1) or (ATP1B2 and ATP1A4 and FXYD2) or (ATP1B3 and ATP1A4 and FXYD2) or (FXYD2 and ATP1B1 and ATP1A1) or (ATP1B2 and FXYD2 and ATP1A1) or (ATP1B3 and FXYD2 and ATP1A1) or (ATP1A2 and ATP1B4 and FXYD2) or (ATP1A2 and FXYD2 and ATP1B1) Closed in the default model.

1660. MAR05430
   H+ [cytosol] + Na+ [extracellular] -> H+ [extracellular] + Na+ [cytosol]
   Genes: SLC9A3 or SLC9A1 or SLC9A2 or SLC9A5 or SLC9A4 or SLC9A9 Closed in the default model.

1661. MAR05433
   K+ [cytosol] -> K+ [extracellular]
   Genes: (ABCC8 and KCNJ8) or (ABCC9 and KCNJ8) or (ABCC8 and KCNJ11) or (ABCC9 and KCNJ11) Closed in the default model.

1662. MAR05435
   2 Na+ [extracellular] + taurolithocholate [extracellular] -> 2 Na+ [cytosol] + taurolithocholate [cytosol]
   Genes: SLC10A1 or SLC10A2
   Evidence: PMID 11076396, 11819755, 17404808, 6384004 Closed in the default model.

1663. MAR05436
   glycolithocholate [extracellular] + 2 Na+ [extracellular] -> glycolithocholate [cytosol] + 2 Na+ [cytosol]
   Genes: SLC10A1 or SLC10A2
   Evidence: PMID 11076396, 11819755, 17404808, 6384004

1664. MAR05437
   2 Na+ [extracellular] + tauroursodeoxycholate [extracellular] -> 2 Na+ [cytosol] + tauroursodeoxycholate [cytosol]
   Genes: SLC10A1 or SLC10A2
   Evidence: PMID 11076396, 11819755, 17404808, 6384004 Closed in the default model.

1665. MAR05438
   glycoursodeoxycholate [extracellular] + 2 Na+ [extracellular] -> glycoursodeoxycholate [cytosol] + 2 Na+ [cytosol]
   Genes: SLC10A1 or SLC10A2
   Evidence: PMID 11076396, 11819755, 17404808, 6384004 Closed in the default model.

1666. MAR05440
   bilirubin [extracellular] -> bilirubin [cytosol]
   Evidence: PMID 12883891, 12856180, 11023036, 1554704, 18021224, 4553030, 793184, 8725559, 8781017, 12739169 Closed in the default model.

1667. MAR05993
   citrate [extracellular] + H+ [extracellular] -> citrate [cytosol] + H+ [cytosol] Closed in the default model.

1668. MAR05994
   citrate [extracellular] + Na+ [extracellular] -> citrate [cytosol] + Na+ [cytosol]
   Genes: SLC13A2 or SLC13A5

1669. MAR05995
   citrate [extracellular] + 2 Na+ [extracellular] -> citrate [cytosol] + 2 Na+ [cytosol]
   Genes: SLC13A2 Closed in the default model.

1670. MAR05996
   citrate [extracellular] + 3 Na+ [extracellular] -> citrate [cytosol] + 3 Na+ [cytosol]
   Genes: SLC7A6 or SLC13A3
   Evidence: PMID 12739168, 12915942 Closed in the default model.

1671. MAR05997
   citrate [extracellular] + 4 Na+ [extracellular] -> citrate [cytosol] + 4 Na+ [cytosol]
   Genes: SLC13A5
   Evidence: PMID 12915942 Closed in the default model.

1672. MAR06057
   Na+ [extracellular] + Pi [extracellular] -> Na+ [cytosol] + Pi [cytosol]
   Genes: SLC17A1
   Evidence: PMID 12811560 Closed in the default model.

1673. MAR06247
   prostaglandin F2alpha [extracellular] -> prostaglandin F2alpha [cytosol]
   Genes: SLC22A2 or SLC22A3 or SLCO2A1 or SLC22A1
   Evidence: PMID 12883891, 12856180, 11023036, 1554704, 18021224, 4553030, 793184, 8725559, 8781017, 12739169 Closed in the default model.

1674. MAR06252
   20-hydroxy-arachidonate [cytosol] -> 20-hydroxy-arachidonate [extracellular]
   Evidence: PMID 12883891, 12856180, 11023036, 1554704, 18021224, 4553030, 793184, 8725559, 8781017, 12739169 Closed in the default model.

1675. MAR06266
   prostaglandin D2 [extracellular] -> prostaglandin D2 [cytosol]
   Genes: SLCO2A1
   Evidence: PMID 12883891, 12856180, 11023036, 1554704, 18021224, 4553030, 793184, 8725559, 8781017, 12739169

1676. MAR06406
   ATP [cytosol] + H2O [cytosol] + lipoic acid [extracellular] + 2 Na+ [extracellular] -> ADP [cytosol] + H+ [cytosol] + lipoic acid [cytosol] + 2 Na+ [cytosol] + Pi [cytosol]
   Genes: SLC5A6
   Evidence: PMID 16415531

1677. MAR06424
   alpha-tocotrienol [cytosol] <-> alpha-tocotrienol [extracellular]

1678. MAR06439
   gamma-tocotrienol [extracellular] -> gamma-tocotrienol [cytosol] Closed in the default model.

1679. MAR06440
   gamma-tocotrienol [cytosol] -> gamma-tocotrienol [endoplasmic reticulum] Closed in the default model.

1680. MAR06462
   gamma-tocopherol [cytosol] <-> gamma-tocopherol [extracellular]

1681. MAR06474
   alpha-tocopherol [cytosol] <-> alpha-tocopherol [extracellular]
   Genes: NPC1L1 and SCARB1

1682. MAR06512
   FAD [cytosol] <-> FAD [extracellular]
   Genes: MTREX or PHPT1 or MTMR1 or PLPP1 or TRNT1 or MTMR2 or SGPP1 or MTMR6 or PLPP2 or PLPP3 or SGPP2
   Evidence: PMID 14977409, 17466261

1683. MAR06516
   hydrogen-cyanide [cytosol] <-> hydrogen-cyanide [extracellular]

1684. MAR06628
   retinol [extracellular] -> retinol [cytosol]
   Genes: (RBP1 and STRA6 and RBP4) or (RBP2 and STRA6 and RBP4)

1685. MAR06629
   retinol [cytosol] <-> retinol [endoplasmic reticulum]

1686. MAR07109
   benzo[a]pyrene [extracellular] -> benzo[a]pyrene [cytosol] Closed in the default model.

1687. MAR07111
   naphthalene [extracellular] -> naphthalene [cytosol] Closed in the default model.

1688. MAR07113
   aflatoxin B1 [extracellular] -> aflatoxin B1 [cytosol] Closed in the default model.

1689. MAR07115
   trichloroethene [extracellular] -> trichloroethene [cytosol] Closed in the default model.

1690. MAR07117
   bromobenzene [extracellular] -> bromobenzene [cytosol] Closed in the default model.

1691. MAR07119
   7,12-dimethylbenz[a]anthracene [extracellular] -> 7,12-dimethylbenz[a]anthracene [cytosol] Closed in the default model.

1692. MAR07121
   4-(n-nitrosomethylamino)-1-(3-pyridyl)-1-butanone [extracellular] -> 4-(n-nitrosomethylamino)-1-(3-pyridyl)-1-butanone [cytosol]

1693. MAR07123
   1-nitronaphthalene [extracellular] -> 1-nitronaphthalene [cytosol] Closed in the default model.

1694. MAR07125
   1,1-dichloroethylene [extracellular] -> 1,1-dichloroethylene [cytosol] Closed in the default model.

1695. MAR07127
   1,2-dibromoethane [extracellular] -> 1,2-dibromoethane [cytosol] Closed in the default model.

1696. MAR07223
   heparan sulfate proteoglycan [Golgi apparatus] -> heparan sulfate proteoglycan [extracellular]

1697. MAR07224
   heparan sulfate proteoglycan [extracellular] -> heparan sulfate proteoglycan [lysosome]

1698. MAR07253
   xylitol [cytosol] <-> xylitol [extracellular]

1699. MAR07372
   keratan sulfate I [Golgi apparatus] -> keratan sulfate I [extracellular] Closed in the default model.

1700. MAR07374
   keratan sulfate I [extracellular] -> keratan sulfate I [lysosome]

1701. MAR07453
   keratan sulfate II (core 2-linked) [Golgi apparatus] -> keratan sulfate II (core 2-linked) [extracellular] Closed in the default model.

1702. MAR07454
   keratan sulfate II (core 2-linked) [extracellular] -> keratan sulfate II (core 2-linked) [lysosome]

1703. MAR07482
   keratan sulfate II (core 4-linked) [Golgi apparatus] -> keratan sulfate II (core 4-linked) [extracellular] Closed in the default model.

1704. MAR07483
   keratan sulfate II (core 4-linked) [extracellular] -> keratan sulfate II (core 4-linked) [lysosome]

1705. MAR07499
   chondroitin sulfate A (GalNAc4S-GlcA) proteoglycan [Golgi apparatus] -> chondroitin sulfate A (GalNAc4S-GlcA) proteoglycan [extracellular]
   Genes: SLC29A2 Closed in the default model.

1706. MAR07500
   chondroitin sulfate A (GalNAc4S-GlcA) proteoglycan [extracellular] -> chondroitin sulfate A (GalNAc4S-GlcA) proteoglycan [lysosome]

1707. MAR07511
   chondroitin sulfate B - dermatan sulfate (IdoA2S-GalNAc4S) proteoglycan [Golgi apparatus] -> chondroitin sulfate B - dermatan sulfate (IdoA2S-GalNAc4S) proteoglycan [extracellular] Closed in the default model.

1708. MAR07512
   chondroitin sulfate B - dermatan sulfate (IdoA2S-GalNAc4S) proteoglycan [extracellular] -> chondroitin sulfate B - dermatan sulfate (IdoA2S-GalNAc4S) proteoglycan [lysosome]

1709. MAR07523
   chondroitin sulfate C (GalNAc6S-GlcA) proteoglycan [Golgi apparatus] -> chondroitin sulfate C (GalNAc6S-GlcA) proteoglycan [extracellular] Closed in the default model.

1710. MAR07524
   chondroitin sulfate C (GalNAc6S-GlcA) proteoglycan [extracellular] -> chondroitin sulfate C (GalNAc6S-GlcA) proteoglycan [lysosome]

1711. MAR07539
   chondroitin sulfate D (GlcNAc6S-GlcA2S) proteoglycan [Golgi apparatus] -> chondroitin sulfate D (GlcNAc6S-GlcA2S) proteoglycan [extracellular] Closed in the default model.

1712. MAR07540
   chondroitin sulfate D (GlcNAc6S-GlcA2S) proteoglycan [extracellular] -> chondroitin sulfate D (GlcNAc6S-GlcA2S) proteoglycan [lysosome]

1713. MAR07555
   chondroitin sulfate E (GalNAc4,6diS-GlcA) proteoglycan [Golgi apparatus] -> chondroitin sulfate E (GalNAc4,6diS-GlcA) proteoglycan [extracellular]

1714. MAR07556
   chondroitin sulfate E (GalNAc4,6diS-GlcA) proteoglycan [extracellular] -> chondroitin sulfate E (GalNAc4,6diS-GlcA) proteoglycan [lysosome]

1715. MAR07579
   PA6 [Golgi apparatus] -> PA6 [extracellular]

1716. MAR07581
   PA6 [extracellular] -> PA6 [lysosome] Closed in the default model.

1717. MAR07583
   n2m2nmasn [Golgi apparatus] <-> n2m2nmasn [extracellular]

1718. MAR07584
   n2m2nmasn [extracellular] -> n2m2nmasn [lysosome]

1719. MAR07608
   2-acetyl-1-alkyl-sn-glycero-3-phosphocholine [cytosol] <-> 2-acetyl-1-alkyl-sn-glycero-3-phosphocholine [extracellular]

1720. MAR07609
   1-organyl-2-lyso-sn-glycero-3-phosphocholine [cytosol] -> 1-organyl-2-lyso-sn-glycero-3-phosphocholine [extracellular] Closed in the default model.

1721. MAR07634
   3 5-hydroxy-L-tryptophan [cytosol] + 2 ATP [cytosol] + 2 H2O [cytosol] -> 3 5-hydroxy-L-tryptophan [extracellular] + 2 ADP [cytosol] + 2 H+ [cytosol] + 2 Pi [cytosol]
   Genes: SLC18A1 or SLC18A2

1722. MAR07635
   3 adrenaline [cytosol] + 2 ATP [cytosol] + 2 H2O [cytosol] -> 2 ADP [cytosol] + 3 adrenaline [extracellular] + 2 H+ [cytosol] + 2 Pi [cytosol]
   Genes: SLC18A1 or SLC18A2

1723. MAR07679
   1-methylnicotinamide [cytosol] + ATP [cytosol] + H2O [cytosol] -> 1-methylnicotinamide [extracellular] + ADP [cytosol] + H+ [cytosol] + Pi [cytosol] Closed in the default model.

1724. MAR09618
   1-methylnicotinamide [cytosol] <-> 1-methylnicotinamide [extracellular]
   Genes: SLC22A2 or SLC22A1

1725. MAR07680
   cys-gly [extracellular] + 2 H+ [extracellular] -> cys-gly [cytosol] + 2 H+ [cytosol]
   Genes: SLC15A1 or SLC15A2 Closed in the default model.

1726. MAR07690
   PNP [cytosol] -> PNP [extracellular] Closed in the default model.

1727. MAR07691
   ATP [cytosol] + cAMP [cytosol] + H2O [cytosol] -> ADP [cytosol] + cAMP [extracellular] + H+ [cytosol] + Pi [cytosol]
   Genes: ABCC5 or ABCC11 or ABCC4

1728. MAR07692
   ATP [cytosol] + cGMP [cytosol] + H2O [cytosol] -> ADP [cytosol] + cGMP [extracellular] + H+ [cytosol] + Pi [cytosol]
   Genes: ABCC5 or ABCC11 or ABCC4

1729. MAR07735
   heme [cytosol] -> heme [extracellular]
   Genes: SLC46A1
   Evidence: PMID 17129779 Closed in the default model.

1730. MAR07774
   NAD+ [cytosol] -> NAD+ [extracellular]

1731. MAR07781
   ADP [cytosol] -> ADP [extracellular] Closed in the default model.

1732. MAR07787
   CTP [cytosol] -> CTP [extracellular]

1733. MAR07798
   CO [cytosol] <-> CO [extracellular]

1734. MAR07896
   ethanolamine [cytosol] <-> ethanolamine [extracellular]

1735. MAR07898
   ITP [cytosol] <-> ITP [extracellular]

1736. MAR07900
   dITP [cytosol] <-> dITP [extracellular]

1737. MAR07903
   malonate [cytosol] -> malonate [extracellular] Closed in the default model.

1738. MAR07904
   Na+ [extracellular] + selenate [extracellular] -> Na+ [cytosol] + selenate [cytosol]
   Genes: SLC13A1 Closed in the default model.

1739. MAR07905
   ADP-ribose [cytosol] <-> ADP-ribose [extracellular]
   Genes: CD38

1740. MAR07906
   dihydroneopterin [cytosol] -> dihydroneopterin [extracellular] Closed in the default model.

1741. MAR07961
   6beta-hydroxytestosterone [cytosol] -> 6beta-hydroxytestosterone [extracellular] Closed in the default model.

1742. MAR07964
   ATP [cytosol] + estrone-glucuronide [cytosol] + H2O [cytosol] -> ADP [cytosol] + estrone-glucuronide [extracellular] + H+ [cytosol] + Pi [cytosol]
   Genes: ABCC3 Closed in the default model.

1743. MAR07967
   androsterone-glucuronide [cytosol] + ATP [cytosol] + H2O [cytosol] -> ADP [cytosol] + androsterone-glucuronide [extracellular] + H+ [cytosol] + Pi [cytosol]
   Genes: ABCC1

1744. MAR07975
   5alpha-dihydrotestosterone-sulfate [cytosol] -> 5alpha-dihydrotestosterone-sulfate [extracellular] Closed in the default model.

1745. MAR07979
   testosterone sulfate [cytosol] -> testosterone sulfate [extracellular] Closed in the default model.

1746. MAR07982
   ATP [cytosol] + etiocholan-3alpha-ol-17-one 3-glucuronide [cytosol] + H2O [cytosol] -> ADP [cytosol] + etiocholan-3alpha-ol-17-one 3-glucuronide [extracellular] + H+ [cytosol] + Pi [cytosol]
   Genes: ABCC1

1747. MAR07986
   16-glucuronide-estriol [cytosol] + ATP [cytosol] + H2O [cytosol] -> 16-glucuronide-estriol [extracellular] + ADP [cytosol] + H+ [cytosol] + Pi [cytosol]
   Genes: ABCC1

1748. MAR07990
   5alpha-dihydrotestosterone-glucuronide [cytosol] + ATP [cytosol] + H2O [cytosol] -> 5alpha-dihydrotestosterone-glucuronide [extracellular] + ADP [cytosol] + H+ [cytosol] + Pi [cytosol]
   Genes: ABCC1

1749. MAR07994
   vitamin D2 [cytosol] <-> vitamin D2 [extracellular]

1750. MAR07997
   25-hydroxyvitamin D2 [cytosol] <-> 25-hydroxyvitamin D2 [extracellular]

1751. MAR08010
   calcidiol [cytosol] <-> calcidiol [extracellular]

1752. MAR08023
   [protein]-L-lysine [cytosol] -> [protein]-L-lysine [extracellular] Closed in the default model.

1753. Peptide (Lysine) Nuclear Transport via Diffusion (MAR01597), EC 3.1.4.17
   [protein]-L-lysine [extracellular] -> [protein]-L-lysine [nucleus] Closed in the default model.

1754. MAR08024
   [protein]-L-lysine [cytosol] <-> [protein]-L-lysine [nucleus]

1755. MAR08031
   debrisoquin [cytosol] <-> debrisoquin [extracellular]
   Genes: SLC22A2

1756. MAR08033
   4-hydroxy-debrisoquine [cytosol] <-> 4-hydroxy-debrisoquine [extracellular]

1757. MAR08035
   4-nitrocatechol [cytosol] -> 4-nitrocatechol [extracellular] Closed in the default model.

1758. MAR08039
   coumarin [cytosol] -> coumarin [extracellular] Closed in the default model.

1759. MAR08041
   umbelliferone [cytosol] -> umbelliferone [extracellular] Closed in the default model.

1760. MAR08042
   antipyrine [cytosol] <-> antipyrine [extracellular]

1761. MAR08044
   edaravone [cytosol] <-> edaravone [extracellular]

1762. MAR08045
   omeprazole [cytosol] <-> omeprazole [extracellular]

1763. MAR08047
   5-hydroxy-omeprazole [cytosol] <-> 5-hydroxy-omeprazole [extracellular]

1764. MAR08048
   paclitaxel [cytosol] -> paclitaxel [extracellular] Closed in the default model.

1765. MAR08050
   6-hydroxypaclitaxel [cytosol] -> 6-hydroxypaclitaxel [extracellular] Closed in the default model.

1766. MAR08051
   tolbutamide [cytosol] -> tolbutamide [extracellular] Closed in the default model.

1767. MAR08053
   4-hydroxy-tolbutamide [cytosol] -> 4-hydroxy-tolbutamide [extracellular] Closed in the default model.

1768. MAR08054
   nifedipine [cytosol] -> nifedipine [extracellular] Closed in the default model.

1769. MAR08056
   hydroxy-nifedipine [cytosol] -> hydroxy-nifedipine [extracellular] Closed in the default model.

1770. MAR08057
   ebastine [cytosol] -> ebastine [extracellular] Closed in the default model.

1771. MAR08061
   hydroxylated-ebastine [cytosol] -> hydroxylated-ebastine [extracellular] Closed in the default model.

1772. MAR08073
   deoxyribose [cytosol] -> deoxyribose [extracellular] Closed in the default model.

1773. MAR08079
   2-methylcitrate [cytosol] <-> 2-methylcitrate [extracellular]

1774. MAR08080
   3,4-dihydroxyphenylethyleneglycol [cytosol] <-> 3,4-dihydroxyphenylethyleneglycol [extracellular]

1775. MAR08095
   norepinephrine sulfate [cytosol] -> norepinephrine sulfate [extracellular]

1776. MAR08101
   4-nitrophenyl-sulfate [cytosol] -> 4-nitrophenyl-sulfate [extracellular] Closed in the default model.

1777. MAR08103
   4-pyridoxate [cytosol] + ATP [cytosol] + H2O [cytosol] -> 4-pyridoxate [extracellular] + ADP [cytosol] + H+ [cytosol] + Pi [cytosol]

1778. MAR08104
   5-alpha-dihydrotestosterone [cytosol] <-> 5-alpha-dihydrotestosterone [extracellular]

1779. MAR08154
   gal-glcnac-gal-globoside [cytosol] -> gal-glcnac-gal-globoside [extracellular] Closed in the default model.

1780. MAR08158
   sialyl(1,3)-sialyl(2,6)-galactosylgloboside [cytosol] <-> sialyl(1,3)-sialyl(2,6)-galactosylgloboside [extracellular]

1781. MAR08161
   sialyl(2,3)-sialyl(2,6)-galactosylgloboside [cytosol] <-> sialyl(2,3)-sialyl(2,6)-galactosylgloboside [extracellular]

1782. MAR08164
   disialylgalactosylgloboside [cytosol] <-> disialylgalactosylgloboside [extracellular]

1783. MAR08214
   digalactosylceramidesulfate [cytosol] -> digalactosylceramidesulfate [extracellular] Closed in the default model.

1784. MAR08223
   fucosyl-galactosylgloboside [cytosol] -> fucosyl-galactosylgloboside [extracellular] Closed in the default model.

1785. MAR08225
   acetyl-CoA [cytosol] -> acetyl-CoA [Golgi apparatus]
   Genes: SLC33A1 Closed in the default model.

1786. MAR08229
   9-O-acetylated-GD3 [cytosol] <-> 9-O-acetylated-GD3 [extracellular]

1787. MAR08231
   9-O-acetylated-GT3 [cytosol] <-> 9-O-acetylated-GT3 [extracellular]

1788. MAR08240
   sphinganine-1-phosphate [cytosol] <-> sphinganine-1-phosphate [extracellular]

1789. MAR08247
   sphingosylphosphorylcholine [cytosol] -> sphingosylphosphorylcholine [extracellular] Closed in the default model.

1790. MAR08253
   galgalgalthcrm heparan sulfate [cytosol] -> galgalgalthcrm heparan sulfate [extracellular] Closed in the default model.

1791. MAR08266
   fucacgalfucgalacglcgalgluside heparan sulfate [cytosol] -> fucacgalfucgalacglcgalgluside heparan sulfate [extracellular] Closed in the default model.

1792. MAR08270
   fucgalfucgalacglcgalgluside heparan sulfate [cytosol] -> fucgalfucgalacglcgalgluside heparan sulfate [extracellular] Closed in the default model.

1793. MAR08273
   glycolipid [cytosol] -> glycolipid [extracellular] Closed in the default model.

1794. MAR08283
   galfuc12gal14acglcgalgluside heparan sulfate [cytosol] -> galfuc12gal14acglcgalgluside heparan sulfate [extracellular] Closed in the default model.

1795. MAR08290
   type III A glycolipid [cytosol] -> type III A glycolipid [extracellular] Closed in the default model.

1796. MAR08297
   type IIIAb [cytosol] -> type IIIAb [extracellular] Closed in the default model.

1797. MAR08300
   galfucgalacglcgal14acglcgalgluside heparan sulfate [cytosol] -> galfucgalacglcgal14acglcgalgluside heparan sulfate [extracellular] Closed in the default model.

1798. MAR08304
   galgalfucfucgalacglcgalacglcgal14acglcgalgluside heparan sulfate [cytosol] -> galgalfucfucgalacglcgalacglcgal14acglcgalgluside heparan sulfate [extracellular] Closed in the default model.

1799. MAR08311
   fucfucfucgalacglc13galacglcgal14acglcgalgluside heparan sulfate [cytosol] -> fucfucfucgalacglc13galacglcgal14acglcgalgluside heparan sulfate [extracellular] Closed in the default model.